AGORA2 Mycobacterium abscessus 4S 0206: Lysine metabolism
Organism: Mycobacterium abscessus 4S 0206
11 reactions and 12 genes.
Reactions are grouped by the subsystem they have in other AGORA2 strains.

1. 4-hydroxy-tetrahydrodipicolinate synthase
   L-Aspartate 4-semialdehyde + Pyruvate ⇌ 4-hydroxy-tetrahydrodipicolinate + H2O + H+  (cytoplasm)
   Genes: 1001723.3.2783.peg or 1001723.3.281.peg

2. 4-hydroxy-tetrahydrodipicolinate reductase
   4-hydroxy-tetrahydrodipicolinate + H+ + NADH ⇌ H2O + NAD+ + 2,3,4,5-Tetrahydrodipicolinate  (cytoplasm)
   Genes: 1001723.3.2794.peg

3. tetrahydrodipicolinate succinylase, EC 2.3.1.117
   H2O + Succinyl-CoA + 2,3,4,5-Tetrahydrodipicolinate → CoA + N-Succinyl-2-L-amino-6-oxoheptanedioate  (cytoplasm)
   Genes: 1001723.3.559.peg
   MetaNetX MNXR5036

4. succinyldiaminopimelate transaminase, EC 2.6.1.17
   2-Oxoglutarate + N-Succinyl-LL-2,6-diaminoheptanedioate ⇌ L-glutamate + N-Succinyl-2-L-amino-6-oxoheptanedioate  (cytoplasm)
   Genes: 1001723.3.552_9.peg
   MetaNetX MNXR32377

5. Acetyl-L,L-diaminopimelate aminotransferase, EC 2.6.1.-
   2-Oxoglutarate + N6-Acetyl-LL-2,6-diaminoheptanedioate ⇌ N Acetyl L 2 amino 6 oxopimelate + L-glutamate  (cytoplasm)
   Genes: 1001723.3.4563.peg
   MetaNetX MNXR36038

6. N-acetyl-L,L-diaminopimelate deacetylase, EC 3.5.1.47
   H2O + N6-Acetyl-LL-2,6-diaminoheptanedioate ⇌ LL-2,6-Diaminoheptanedioate + Acetate  (cytoplasm)
   Genes: 1001723.3.2741_17.peg
   MetaNetX MNXR6536

7. diaminopimelate epimerase, EC 5.1.1.7
   LL-2,6-Diaminoheptanedioate ⇌ meso-2,6-Diaminoheptanedioate  (cytoplasm)
   Genes: HJ80_RS09640
   MetaNetX MNXR1432

8. L-Lysine:oxygen 2-oxidoreductase (decarboxylating)
   L-lysine + O2 → 5-Aminopentanamide + CO2 + H2O  (cytoplasm)
   Genes: HJ80_RS22460
   MetaNetX MNXR3347

9. 5-Aminopentanamide amidohydrolase, EC 3.5.1.30
   5-Aminopentanamide + H2O → 5-Aminopentanoate + Ammonium  (cytoplasm)
   Genes: HJ80_RS22455
   MetaNetX MNXR93751

10. lysine decarboxylase, EC 4.1.1.18
   H+ + L-lysine → 1,5-Diaminopentane + CO2  (cytoplasm)
   Genes: HJ80_RS16220
   MetaNetX MNXR3346

11. succinyl-diaminopimelate desuccinylase, EC 3.5.1.18
   H2O + N-Succinyl-LL-2,6-diaminoheptanedioate → LL-2,6-Diaminoheptanedioate + Succinate  (cytoplasm)
   Genes: 1001723.3.560.peg
   MetaNetX MNXR4792